Lactobacillus brevis strain G430 (Tjmoutinho/Lactobacillus): Vitamin B6 metabolism
Organism: Levilactobacillus brevis
5 reactions and 2 genes.
The model file names no subsystems; reactions are grouped by the subsystem or pathway that their identifiers have in BiGG, VMH, KEGG or MetaCyc, so a group may be only a fragment of its pathway.

reaction | equation | compartment | EC | gene rule | PMID
rxn01331_c: D-erythrose 4-phosphate:NAD+ oxidoreductase | H2O + NAD + D-Erythrose4-phosphate -> NADH + 2 H+ + 4-Phosphoerythronate | cytosol | 1.2.1.72 | 1580_._129_._peg_._320 | -
rxn00124_c: ATP:pyridoxal 5'-phosphotransferase | ATP + Pyridoxal <-> ADP + Pyridoxal phosphate + H+ | cytosol | 2.7.1.35 | 1580_._129_._peg_._1143 | -
rxn01396_c: ATP:pyridoxine 5'-phosphotransferase | ATP + Pyridoxol <-> ADP + H+ + Pyridoxine phosphate | cytosol | 2.7.1.-, 2.7.1.35 | 1580_._129_._peg_._1143 | -
rxn01807_c: ATP:pyridoxal 5'-phosphotransferase | ATP + PM <-> ADP + H+ + Pyridoxamine phosphate | cytosol | 2.7.1.35 | 1580_._129_._peg_._1143 | -
rxn05144_c: Pyridoxal 5-phosphate synthase | L-Glutamine + Glyceraldehyde3-phosphate + D-Ribulose5-phosphate -> 3 H2O + Phosphate + Pyridoxal phosphate + L-Glutamate + H+ | cytosol | - | - | -

Genes: 1580_._129_._peg_._320, 1580_._129_._peg_._1143